One subsystem of AGORA2 Escherichia coli P0304816 4, a genome-scale metabolic model of Escherichia coli P0304816 4, version 2.01: 27 reactions and 29 genes.

- 3-hydroxycinnamic acid + H+ + NADH + O2 → 2,3-dihydroxicinnamic acid + H2O + NAD+ in the cytosol. 3-hydroxycinnamate hydroxylase (EC 1.14.13.-), encoded by ECP03048164_RS03745.
- 3-(3-hydroxy-phenyl)propionate + H+ + NADH + O2 → 3-(2,3-Dihydroxyphenyl)propanoate + H2O + NAD+ in the cytosol. 3-(3-hydroxy-phenyl)propionate hydroxylase (EC 1.14.13.-), encoded by ECP03048164_RS03745.
- trans-Cinnamate + H+ + NADH + O2 → cis-3-(3-carboxyethenyl)-3,5-cyclohexadiene-1,2-diol + NAD+ in the cytosol. Cinnamate dioxygenase (EC 1.14.12.19, 1.14.12.-), encoded by ECP03048164_RS15630 or ECP03048164_RS15635.
- cis-3-(3-carboxyethenyl)-3,5-cyclohexadiene-1,2-diol + NAD+ → 2,3-dihydroxicinnamic acid + H+ + NADH in the cytosol. 2,3-dihydroxycinnamate dehydrogenase (EC 1.3.1.87), encoded by ECP03048164_RS15645.
- D-Erythrose 4-phosphate + H2O + Phosphoenolpyruvate → 2-Dehydro-3-deoxy-D-arabino-heptonate 7-phosphate + phosphate in the cytosol. 3-deoxy-D-arabino-heptulosonate 7-phosphate synthetase (EC 4.1.2.15), encoded by unknown genes and (ECP03048164_RS14600 or ECP03048164_RS11880 or ECP03048164_RS15960).
- 2-Dehydro-3-deoxy-D-arabino-heptonate 7-phosphate → 3-Dehydroquinate + phosphate in the cytosol. 3-dehydroquinate synthase (EC 4.2.3.4), encoded by ECP03048164_RS19870.
- 3-Dehydroquinate → 3-Dehydroshikimate + H2O in the cytosol. 3-dehydroquinate dehydratase, irreversible (EC 4.2.1.10), encoded by ECP03048164_RS11815.
- 3-Dehydroshikimate + H+ + NADPH ⇌ NADP+ + Shikimate in the cytosol. shikimate dehydrogenase (EC 1.1.1.25), encoded by ECP03048164_RS23615 or ECP03048164_RS11810.
- ATP + Shikimate → ADP + H+ + Shikimate 5-phosphate in the cytosol. shikimate kinase (EC 2.7.1.71), encoded by 1116180.3.3866_1.peg.
- Phosphoenolpyruvate + Shikimate 5-phosphate ⇌ 5-O-(1-Carboxyvinyl)-3-phosphoshikimate + phosphate in the cytosol. 3-phosphoshikimate 1-carboxyvinyltransferase (EC 2.5.1.19), encoded by 1116180.3.1259_6.peg.
- 5-O-(1-Carboxyvinyl)-3-phosphoshikimate → chorismate + phosphate in the cytosol. chorismate synthase (EC 4.2.3.5), encoded by 1116180.3.2764_9.peg.
- chorismate → Prephenate in the cytosol. chorismate mutase (EC 5.4.99.5), encoded by 1116180.3.3089_10_13.peg or 1116180.3.3090_10_23.peg or 1116180.3.826_10.peg.
- L-Arogenate + Oxaloacetate ⇌ L-aspartate + Prephenate in the cytosol. L-arogenate:2-oxoglutarate aminotransferase (EC 2.6.1.57), encoded by 1116180.3.1279_21.peg or 1116180.3.2455_20.peg or 1116180.3.4688_16.peg or 1116180.3.5108_21.peg.
- H+ + Prephenate → CO2 + H2O + keto-phenylpyruvate in the cytosol. prephenate dehydratase (EC 4.2.1.51), encoded by 1116180.3.3089_10_13.peg.
- 2-Oxoglutarate + L-phenylalanine ⇌ L-glutamate + keto-phenylpyruvate in the cytosol. Phenylalanine Transaminase (EC 2.6.1.1, 2.6.1.42, 2.6.1.5, 2.6.1.57, 2.6.1.58, 2.6.1.9), encoded by 1116180.3.1279_21.peg or 1116180.3.2455_20.peg or 1116180.3.4688_16.peg or 1116180.3.5108_21.peg.
- O2 + keto-phenylpyruvate → 2-Hydroxyphenylacetate + CO2 in the cytosol. Phenylpyruvate:Oxygen Oxidoreductase (Hydroxylating, Decarboxylating) (EC 1.13.11.27), encoded by ECP03048164_RS24870.
- H2O + 2-Hydroxy-6-oxonona-2,4-diene-1,9-dioate → H+ + 2-Oxopent-4-enoate + Succinate in the cytosol. 2-hydroxy-6-ketonona-2,4-dienedioic acid hydrolase (EC 3.7.1.-), encoded by ECP03048164_RS03755.
- H2O + 2-Oxopent-4-enoate → 4-Hydroxy-2-oxopentanoate in the cytosol. 2-oxopent-4-enoate hydratase (EC 4.2.1.80), encoded by ECP03048164_RS03760.
- 4-Hydroxy-2-oxopentanoate → Acetaldehyde + Pyruvate in the cytosol. 4-hydroxy-2-oxopentanoate aldolase (EC 4.1.3.39), encoded by ECP03048164_RS03770.
- H2O + 2-hydroxy-6-ketononatrienedioate → Fumarate + H+ + 2-Oxopent-4-enoate in the cytosol. 2-hydroxy-6-ketononotrienedioate hydrolase (EC 3.7.1.14), encoded by ECP03048164_RS03755.
- H+ + Melilotate + NADH + O2 → 3-(2,3-Dihydroxyphenyl)propanoate + H2O + NAD+ in the cytosol. Melilotate 3-monooxygenase (EC 1.14.13.4), encoded by ECP03048164_RS03745.
- H+ + NADH + O2 + Phenylpropanoate → cis-3-(3-carboxyethyl)-3,5-cyclohexadiene-1,2-diol + NAD+ in the cytosol. Phenylpropanoate Dioxygenase (EC 1.14.12.19), encoded by ECP03048164_RS15630 or ECP03048164_RS15635 or (ECP03048164_RS15650 and ECP03048164_RS15640).
- cis-3-(3-carboxyethyl)-3,5-cyclohexadiene-1,2-diol + NAD+ → 3-(2,3-Dihydroxyphenyl)propanoate + H+ + NADH in the cytosol. 2,3-dihydroxyphenylpropionate dehydrogenase (EC 1.3.1.87), encoded by ECP03048164_RS15645.
- H2O + NAD+ + phenylacetaldehyde → 2 H+ + NADH + phenylacetate in the cytosol. Phenylacetaldehyde:NAD+ Oxidoreductase Phenylalanine Metabolism Styrene Degradation (EC 1.2.1.5), encoded by ECP03048164_RS09870.
- ATP + CoA + phenylacetate → AMP + phenylacetyl-CoA(4-) + Diphosphate in the cytosol. Phenylacetate Coenzyme A Ligase (EC 6.2.1.30), encoded by ECP03048164_RS09935.
- H2O + O2 + phenylacetyl-CoA(4-) → cis-dihydrodiol derivative of phenylacetyl-CoA in the cytosol. predicted multicomponent oxygenase/reductase subunit for phenylacetic acid degradation (EC 1.14.13.149), no gene assigned.
- CoA + cis-dihydrodiol derivative of phenylacetyl-CoA + H2O → Acetyl-CoA + 3-hydroxyadipyl-CoA in the cytosol. Beta-ketoadipyl-CoA thiolase (EC 2.3.1.16), no gene assigned.

Genes: ECP03048164_RS03745, 1116180.3.3089_10_13.peg, 1116180.3.3090_10_23.peg, 1116180.3.826_10.peg, 1116180.3.2764_9.peg, ECP03048164_RS15630, ECP03048164_RS15635, ECP03048164_RS14600, ECP03048164_RS11880, ECP03048164_RS15960, ECP03048164_RS15645, ECP03048164_RS19870, ECP03048164_RS11815, ECP03048164_RS03755, ECP03048164_RS03770, 1116180.3.1279_21.peg, 1116180.3.2455_20.peg, 1116180.3.4688_16.peg, 1116180.3.5108_21.peg, ECP03048164_RS03760, ECP03048164_RS09935, ECP03048164_RS24870, ECP03048164_RS15650, ECP03048164_RS15640, 1116180.3.1259_6.peg, ECP03048164_RS23615, ECP03048164_RS11810, 1116180.3.3866_1.peg, ECP03048164_RS09870

Subsystem: Phenylalanine metabolism